Histidine metabolism in an organism or community that the file does not name
Subsystem of bin3_SPAdes_re-assembly_contigs.fa_assembly.RAST.mdl (vicru93/Community-scale-metabolic-modelling-in-AD), a genome-scale metabolic model of an organism or community that the file does not name. It holds 11 reactions and 9 genes.
The model file names no subsystems; reactions are grouped by the subsystem or pathway that their identifiers have in BiGG, VMH, KEGG or MetaCyc, so a group may be only a fragment of its pathway.

1. 1-(5-phospho-D-ribosyl)-ATP:diphosphate phospho-alpha-D-ribosyl-transferase, EC 2.4.2.17
   ATP + PRPP -> PPi + H+ + Phosphoribosyl-ATP  (cytosol)
   Genes: bin3_SPAdes_re-assembly_contigs.fa_assembly.RAST.CDS.332

2. Phosphoribosyl-ATP pyrophosphohydrolase, EC 3.6.1.31
   H2O + Phosphoribosyl-ATP -> PPi + 2 H+ + Phosphoribosyl-AMP  (cytosol)

3. 1-(5-phospho-D-ribosyl)-AMP 1,6-hydrolase, EC 3.5.4.19
   Phosphoribosyl-AMP + H2O -> phosphoribosylformiminoaicar-phosphate  (cytosol)

4. N-(5'-Phospho-D-ribosylformimino)-5-amino-1- (5''-phospho-D-ribosyl)-4-imidazolecarboxamide ketol-isomerase, EC 5.3.1.16
   H+ + phosphoribosylformiminoaicar-phosphate <-> phosphoribulosylformimino-AICAR-phosphate  (cytosol)
   Genes: bin3_SPAdes_re-assembly_contigs.fa_assembly.RAST.CDS.333_mRNA and bin3_SPAdes_re-assembly_contigs.fa_assembly.RAST.CDS.333

5. Imidazole-glycerol-3-phosphate synthase, EC 2.4.2.-, 4.1.3.-, 4.3.2.10
   L-Glutamine + phosphoribulosylformimino-AICAR-phosphate -> L-Glutamate + 2 H+ + D-erythro-imidazol-glycerol-phosphate + AICAR  (cytosol)
   Genes: bin3_SPAdes_re-assembly_contigs.fa_assembly.RAST.CDS.1708 and bin3_SPAdes_re-assembly_contigs.fa_assembly.RAST.CDS.1708_mRNA

6. 5-Amino-2-oxopentanoate:2-oxoglutarate aminotransferase, EC 2.6.1.9
   imidazole acetol-phosphate + L-Glutamate -> L-histidinol-phosphate + 2-Oxoglutarate  (cytosol)

7. L-Histidinol-phosphate phosphohydrolase, EC 3.1.3.15
   H2O + L-histidinol-phosphate -> Phosphate + L-Histidinol  (cytosol)

8. L-Histidinol:NAD+ oxidoreductase, EC 1.1.1.23
   NAD + L-Histidinol <-> NADH + H+ + L-Histidinal  (cytosol)
   Genes: bin3_SPAdes_re-assembly_contigs.fa_assembly.RAST.CDS.3902 and bin3_SPAdes_re-assembly_contigs.fa_assembly.RAST.CDS.3902_mRNA

9. L-Histidinal:NAD+ oxidoreductase, EC 1.1.1.23
   H2O + NAD + L-Histidinal -> NADH + 2 H+ + L-Histidine  (cytosol)
   Genes: bin3_SPAdes_re-assembly_contigs.fa_assembly.RAST.CDS.3902 and bin3_SPAdes_re-assembly_contigs.fa_assembly.RAST.CDS.3902_mRNA

10. D-erythro-1-(Imidazol-4-yl)glycerol 3-phosphate hydro-lyase, EC 4.2.1.19
   D-erythro-imidazol-glycerol-phosphate -> H2O + imidazole acetol-phosphate  (cytosol)

11. Imidazole acetaldehyde:NAD+ oxidoreductase, EC 1.2.1.3
   H2O + NAD + Imidazole acetaldehyde -> NADH + 2 H+ + 4-Imidazoleacetate  (cytosol)
   Genes: bin3_SPAdes_re-assembly_contigs.fa_assembly.RAST.CDS.3003_mRNA and bin3_SPAdes_re-assembly_contigs.fa_assembly.RAST.CDS.3003

Genes: bin3_SPAdes_re-assembly_contigs.fa_assembly.RAST.CDS.332, bin3_SPAdes_re-assembly_contigs.fa_assembly.RAST.CDS.3902, bin3_SPAdes_re-assembly_contigs.fa_assembly.RAST.CDS.3902_mRNA, bin3_SPAdes_re-assembly_contigs.fa_assembly.RAST.CDS.333_mRNA, bin3_SPAdes_re-assembly_contigs.fa_assembly.RAST.CDS.333, bin3_SPAdes_re-assembly_contigs.fa_assembly.RAST.CDS.1708, bin3_SPAdes_re-assembly_contigs.fa_assembly.RAST.CDS.1708_mRNA, bin3_SPAdes_re-assembly_contigs.fa_assembly.RAST.CDS.3003_mRNA, bin3_SPAdes_re-assembly_contigs.fa_assembly.RAST.CDS.3003